# Tyrosine Biosynthesis (PW327527)

Organism: Bordetella hinzii OH87 BAL007II
Category: Metabolic
Propagated by homology from PW000806

## Description
Tyrosine is one of the amino acid used in protein synthesis. The tyrosine biosynthesis pathways is connected with the chorismate biosynthesis pathway. Chorismate biosynthesis produce the chorismate, which can further be converted to prephenate by T-protein. Combined with cofactor, NAD, prephenate has been further converted to 4-Hydroxyphenylpyruvic acid by T-protein with generated NADH and carbon dioxide. Tyrosine aminotransferase catalyzes 4-Hydroxyphenylpyruvic acid to tyrosine, and also converts glutamic acid to oxoglutaric acid. Tyrosine will be further catalyzed into various molecules such as 2-iminoacetate, p-Cresol, 5'Deoxyadenosine and L-Methionine; or it will be exported from cell via the lysine exporter.